Carbon fixation in photosynthetic organisms in Petrotoga mobilis (strain DSM 10674 / SJ95)
Subsystem of Path2Models BMID000000141646, a genome-scale metabolic model of Petrotoga mobilis (strain DSM 10674 / SJ95). It holds 19 reactions and 28 genes.
The model assigns no subsystems; reactions are grouped by the KEGG pathway of their KEGG reaction, so a group may be only a fragment of its pathway. Arrows are two-way because the pipeline did not curate directions.

reaction | equation | compartment | EC | gene rule | PMID
D-fructose-1,6-bisphosphate D-glyceraldehyde-3-phosphate-lyase (glycerone-phosphate-forming) | D-fructofuranose 1,6-bisphosphate(4-) <-> D-glyceraldehyde 3-phosphate + glycerone phosphate | intracellular | 4.1.2.13 | Pmob_0646 or Pmob_1538 or MetaCyc_GH51_669_MONOMER | -
D-glyceraldehyde-3-phosphate:NAD+ oxidoreductase (phosphorylating) | H(+) + NADH(2-) + 3-phosphonato-D-glyceroyl phosphate(4-) <-> D-glyceraldehyde 3-phosphate + NAD(+) + phosphate | intracellular | 1.2.1.12, 1.2.1.13, 1.2.1.59 | Pmob_1445 or MetaCyc_GH51_1482_MONOMER | -
D-glyceraldehyde-3-phosphate aldose-ketose-isomerase | glycerone phosphate <-> D-glyceraldehyde 3-phosphate | intracellular | 5.3.1.1 | Pmob_1444 or MetaCyc_GH51_1481_MONOMER | -
Sedoheptulose-7-phosphate:D-glyceraldehyde-3-phosphate glycolaldehyde transferase | sedoheptulose 7-phosphate(2-) + D-glyceraldehyde 3-phosphate <-> D-xylulose 5-phosphate(2-) + D-ribose 5-phosphate | intracellular | 2.2.1.1 | Pmob_1946 or MetaCyc_GH51_2002_MONOMER | -
D-ribose-5-phosphate aldose-ketose-isomerase | D-ribulose 5-phosphate(2-) <-> D-ribose 5-phosphate | intracellular | 5.3.1.20, 5.3.1.6 | Pmob_1236 or MetaCyc_GH51_1270_MONOMER | -
D-Ribulose-5-phosphate 3-epimerase | D-xylulose 5-phosphate(2-) <-> D-ribulose 5-phosphate(2-) | intracellular | 5.1.3.1 | Pmob_1908 or MetaCyc_GH51_1964_MONOMER | -
ATP:D-ribulose-5-phosphate 1-phosphotransferase | H(+) + D-ribulose 1,5-bisphosphate(4-) + ADP <-> D-ribulose 5-phosphate(2-) + ATP | intracellular | 2.7.1.19 | MetaCyc_GH51_1472_MONOMER | -
D-Fructose 6-phosphate:D-glyceraldehyde-3-phosphate glycolaldehyde transferase | D-xylulose 5-phosphate(2-) + D-erythrose 4-phosphate(2-) <-> D-glyceraldehyde 3-phosphate + beta-D-fructofuranose 6-phosphate(2-) | intracellular | 2.2.1.1 | Pmob_1946 or MetaCyc_GH51_2002_MONOMER | -
D-glyceraldehyde-3-phosphate:NADP+ oxidoreductase (phosphorylating) | H(+) + 3-phosphonato-D-glyceroyl phosphate(4-) + NADPH <-> NADP(+) + D-glyceraldehyde 3-phosphate + phosphate | intracellular | 1.2.1.13, 1.2.1.59 | Pmob_1445 | -
(S)-Malate:NADP+ oxidoreductase(oxaloacetate-decarboxylating) | CO(2) + pyruvate + NADPH <-> NADP(+) + (S)-malate | intracellular | 1.1.1.38, 1.1.1.39, 1.1.1.40, 4.1.1.3 | MetaCyc_GH51_981_MONOMER | -
(S)-malate:NAD+ oxidoreductase (decarboxylating) | NAD(+) + (S)-malate <-> NADH(2-) + CO(2) + pyruvate | intracellular | 1.1.1.38, 1.1.1.39, 1.1.1.40, 4.1.1.3 | Pmob_0949 or MetaCyc_GH51_981_MONOMER | -
ATP:oxaloacetate carboxy-lyase (transphosphorylating;phosphoenolpyruvate-forming) | CO(2) + ADP + phosphoenolpyruvate <-> ATP + oxaloacetate | intracellular | 4.1.1.49 | - | -
L-Aspartate:2-oxoglutarate aminotransferase | oxaloacetate + L-glutamate <-> 2-oxoglutarate + L-aspartate(1-) | intracellular | 2.6.1.1 | Pmob_0313 or Pmob_1817 or MetaCyc_GH51_318_MONOMER | -
L-Alanine:2-oxoglutarate aminotransferase | pyruvate + L-glutamate <-> 2-oxoglutarate + L-alanine zwitterion | intracellular | 2.6.1.2 | Pmob_0313 or Pmob_1817 | -
(S)-malate:NAD+ oxidoreductase | H(+) + NADH(2-) + oxaloacetate <-> NAD(+) + (S)-malate | intracellular | 1.1.1.299, 1.1.1.37, 1.1.1.38 | MetaCyc_GH51_1960_MONOMER | -
ATP:pyruvate,phosphate phosphotransferase | pyruvate + ATP + phosphate <-> H(+) + diphosphate(3-) + AMP + phosphoenolpyruvate | intracellular | 2.7.9.1 | Pmob_0317 or MetaCyc_GH51_322_MONOMER | -
D-Fructose-1,6-bisphosphate 1-phosphohydrolase | H2O + D-fructofuranose 1,6-bisphosphate(4-) <-> beta-D-fructofuranose 6-phosphate(2-) + phosphate | intracellular | 3.1.3.11 | Pmob_0740 or Pmob_1538 or Pmob_0993 or Pmob_1767 or Pmob_1788 or Pmob_1916 or MetaCyc_GH51_765_MONOMER | -
Sedoheptulose 1,7-bisphosphate D-glyceraldehyde-3-phosphate-lyase | D-erythrose 4-phosphate(2-) + glycerone phosphate <-> sedoheptulose 1,7-bisphosphate(4-) | intracellular | 4.1.2.-, 4.1.2.13 | Pmob_0646 or Pmob_1538 | -
ATP:3-phospho-D-glycerate 1-phosphotransferase | 3-phosphonato-D-glyceroyl phosphate(4-) + ADP <-> 3-phospho-D-glycerate + ATP | intracellular | 2.7.2.3 | Pmob_1444 or MetaCyc_GH51_1481_MONOMER | -